One subsystem of blankName (JBiaggi/GECKO), a genome-scale metabolic model of Yarrowia lipolytica CLIB122: 10 reactions and 8 genes.

- ATP + PRPP + 2.17837 prot_Q99145 -> diphosphate + 5-phosphoribosyl-ATP in the cytoplasm. ATP phosphoribosyltransferase, encoded by YALI0C05170g.
- H2O + 5-phosphoribosyl-ATP + 36.1225 prot_Q6CGV2 -> H+_p+1 + diphosphate + 1-(5-phosphoribosyl)-5'-AMP in the cytoplasm. phosphoribosyl-ATP pyrophosphatase, encoded by YALI0A15950g.
- H2O + 1-(5-phosphoribosyl)-5'-AMP + 0.728333 prot_Q6CGV2 -> 1-(5-phospho-D-ribosyl)-5-[(5-phospho-D-ribosylamino)methylideneamino]imidazole-4-carboxamide in the cytoplasm. phosphoribosyl-AMP cyclohydrolase, encoded by YALI0A15950g.
- 1-(5-phospho-D-ribosyl)-5-[(5-phospho-D-ribosylamino)methylideneamino]imidazole-4-carboxamide + 0.252587 prot_Q6C2U0 -> 5-[(5-phospho-1-deoxy-D-ribulos-1-ylamino)methylideneamino]-1-(5-phospho-D-ribosyl)imidazole-4-carboxamide in the cytoplasm. 1-(5-phosphoribosyl)-5-[(5-phosphoribosylamino)methylideneamino)imidazole-4-carboxamide isomerase, encoded by YALI0F05192g.
- L-glutamine + 5-[(5-phospho-1-deoxy-D-ribulos-1-ylamino)methylideneamino]-1-(5-phospho-D-ribosyl)imidazole-4-carboxamide + 0.00267501 prot_Q6CCR8 -> H+_p+1 + AICAR + L-glutamate + D-erythro-1-(imidazol-4-yl)glycerol 3-phosphate in the cytoplasm. Imidazole-glycerol-3-phosphate synthase, encoded by YALI0C07128g.
- L-glutamate + 3-(imidazol-4-yl)-2-oxopropyl dihydrogen phosphate + 5.1583 prot_Q6C7F4 -> 2-oxoglutarate + L-histidinol phosphate in the cytoplasm. histidinol-phosphate transaminase, encoded by YALI0E01254g.
- H2O + L-histidinol phosphate + 0.00467575 prot_Q6C6Z5 -> phosphate + L-histidinol in the cytoplasm. histidinol-phosphatase, encoded by YALI0E05049g.
- 2 NAD + H2O + L-histidinol + 0.728333 prot_Q6CGV2 -> 3 H+_p+1 + 2 NADH + L-histidine in the cytoplasm. histidinol dehydrogenase, encoded by YALI0A15950g.
- S-adenosyl-L-methionine + L-histidine + 1.00793 prot_Q6C5G4 -> H+_p+1 + S-adenosyl-L-homocysteine + N(pros)-methyl-L-histidine in the cytoplasm. hnRNP arginine N-methyltransferase, encoded by YALI0E18282g.
- D-erythro-1-(imidazol-4-yl)glycerol 3-phosphate + 0.00673333 prot_Q6C3L0 -> H2O + 3-(imidazol-4-yl)-2-oxopropyl dihydrogen phosphate in the cytoplasm. imidazoleglycerol-phosphate dehydratase, encoded by YALI0E33957g.

Genes: YALI0C05170g, YALI0A15950g, YALI0E05049g, YALI0E01254g, YALI0E18282g, YALI0C07128g, YALI0E33957g, YALI0F05192g

Subsystem: Histidine metabolism